Pantothenate and CoA biosynthesis in an organism or community that the file does not name
Subsystem of unknown_taxon_SEED_model (freiburgermsu/CommScores), a genome-scale metabolic model of an organism or community that the file does not name. It holds 14 reactions and 20 genes.
The model file names no subsystems; reactions are grouped by the subsystem or pathway that their identifiers have in BiGG, VMH, KEGG or MetaCyc, so a group may be only a fragment of its pathway.

- ATP + PAN => ADP + H+ + 4-phosphopantothenate in the cytosol. ATP:pantothenate 4'-phosphotransferase (EC 2.7.1.33), encoded by PAl_S11_assembly.RAST.CDS.4750 or PAl_S11_assembly.RAST.CDS.4750_mRNA.
- CTP + L-Cysteine + 4-phosphopantothenate => PPi + CMP + 2 H+ + (R)-4'-Phosphopantothenoyl-L-cysteine in the cytosol. 4 Phosphopantothenate L cysteine ligase (EC 6.3.2.5), encoded by PAl_S11_assembly.RAST.CDS.4489.
- H+ + (R)-4'-Phosphopantothenoyl-L-cysteine => CO2 + Phosphopantetheine in the cytosol. N-[(R)-4'-Phosphopantothenoyl]-L-cysteine carboxy-lyase (EC 4.1.1.36), encoded by PAl_S11_assembly.RAST.CDS.4489.
- ATP + Phosphopantetheine => PPi + Dephospho-CoA in the cytosol. ATP:pantetheine-4'-phosphate adenylyltransferase (EC 2.7.7.3), encoded by PAl_S11_assembly.RAST.CDS.4484 or PAl_S11_assembly.RAST.CDS.4484_mRNA.
- ATP + Dephospho-CoA => ADP + CoA + H+ in the cytosol. ATP:dephospho-CoA 3'-phosphotransferase (EC 2.7.1.24), encoded by PAl_S11_assembly.RAST.CDS.4197 or PAl_S11_assembly.RAST.CDS.4197_mRNA.
- ATP + L-Cysteine + 4-phosphopantothenate => PPi + AMP + 2 H+ + (R)-4'-Phosphopantothenoyl-L-cysteine in the cytosol. 4 Phosphopantothenate L cysteine ligase (EC 6.3.2.5, 6.3.2.51), encoded by PAl_S11_assembly.RAST.CDS.4489.
- ATP + N-Pantothenoylcysteine => ADP + H+ + (R)-4'-Phosphopantothenoyl-L-cysteine in the cytosol. ATP:pantothenate 4'-phosphotransferase (EC 2.7.1.33), encoded by PAl_S11_assembly.RAST.CDS.4750 or PAl_S11_assembly.RAST.CDS.4750_mRNA.
- NADP + Pantoate <=> NADPH + H+ + 2-Dehydropantoate in the cytosol. Pantoate NADP plus 2 oxidoreductase (EC 1.1.1.169), encoded by PAl_S11_assembly.RAST.CDS.110 or PAl_S11_assembly.RAST.CDS.110_mRNA or PAl_S11_assembly.RAST.CDS.1195 or PAl_S11_assembly.RAST.CDS.1195_mRNA.
- H2O + 3-Methyl-2-oxobutanoate + 5-10-Methylenetetrahydrofolate <=> Tetrahydrofolate + 2-Dehydropantoate in the cytosol. 5 10 Methylenetetrahydrofolate 3 methyl 2 oxobutanoate hydroxymethyltransferase (EC 2.1.2.11), encoded by PAl_S11_assembly.RAST.CDS.4234 or PAl_S11_assembly.RAST.CDS.4234_mRNA.
- ATP + Pantetheine => ADP + H+ + Phosphopantetheine in the cytosol. ATP:pantothenate 4'-phosphotransferase (EC 2.7.1.33, 2.7.1.34), encoded by PAl_S11_assembly.RAST.CDS.4750 or PAl_S11_assembly.RAST.CDS.4750_mRNA.
- NADPH + H+ + ALCTT <=> NADP + 2,3-Dihydroxy-isovalerate in the cytosol. 2,3-Dihydroxy-3-methylbutanoate:NADP+ oxidoreductase (isomerizing) (EC 1.1.1.86), encoded by PAl_S11_assembly.RAST.CDS.3972.
- 2,3-Dihydroxy-isovalerate => H2O + 3-Methyl-2-oxobutanoate in the cytosol. 2,3-Dihydroxy-3-methylbutanoate hydro-lyase (EC 4.2.1.9), encoded by PAl_S11_assembly.RAST.CDS.3975 or PAl_S11_assembly.RAST.CDS.3975_mRNA.
- H2O + ACP => 2 H+ + Phosphopantetheine + apo-ACP in the cytosol. [Acyl-carrier-protein] 4'-pantetheine-phosphohydrolase (EC 3.1.4.14), encoded by PAl_S11_assembly.RAST.CDS.89 or PAl_S11_assembly.RAST.CDS.89_mRNA.
- CoA + apo-ACP <=> Adenosine 3-5-bisphosphate + ACP in the cytosol. CoA:apo-[acyl-carrier-protein] pantetheinephosphotransferase (EC 2.7.8.-, 2.7.8.7), encoded by PAl_S11_assembly.RAST.CDS.3789 or PAl_S11_assembly.RAST.CDS.3789_mRNA.